Pyruvate metabolism in Anaerofustis stercorihominis DSM 17244
Subsystem of 445971.6 (emmamglass/ProbioticsAndWomensHealth), a genome-scale metabolic model of Anaerofustis stercorihominis DSM 17244. It holds 9 reactions and 19 genes.
The model file names no subsystems; reactions are grouped by the subsystem or pathway that their identifiers have in BiGG, VMH, KEGG or MetaCyc, so a group may be only a fragment of its pathway.
Gene identifiers with a prefix, such as cfm:BJL90_06780, appear to be sequence matches in KEGG and can belong to other species.

1. (R)-S-Lactoylglutathione methylglyoxal-lyase (isomerizing) (rxn38132_c), EC 4.4.1.5
   (R)-S-Lactoylglutathione ⇌ GSH + 2-Oxopropanal  (cytosol)
   Genes: cfm:BJL90_06780 or efc:EFAU004_01644 or cbl:CLK_1011

2. Glyoxalase Ii (rxn33079_c), EC 3.1.2.6
   H2O + (R)-S-Lactoylglutathione ⇌ D-Lactate + GSH + H+  (cytosol)
   Genes: sacs:SUSAZ_00630 or ckl:CKL_3322 or lao:AOX59_05330 or cbol:CGC65_25680 or lhf:JCM16775_0018 or haxi:HAALTHF_35130n

3. D-Lactate Dehydrogenase (rxn34235_c), EC 1.1.1.28
   NAD + D-Lactate ⇌ NADH + Pyruvate + H+  (cytosol)
   Genes: cpy:Cphy_1923 or acel:acsn021_36650

4. NTP:pyruvate O2-phosphotransferase (rxn01667_c), EC 2.7.1.40
   NTP + Pyruvate ⇌ NDP + Phosphoenolpyruvate + H+  (cytosol)
   Genes: cdf:CD630_33940

5. Ppdk (rxn20655_c), EC 2.7.9.1
   ATP + Phosphate + Pyruvate → PPi + AMP + Phosphoenolpyruvate + 2 H+  (cytosol)
   Genes: cale:FDN13_01055 or cbut:ATN24_05330

6. Pyruvate Formate Lyase (rxn34258_c), EC 2.3.1.54
   CoA + Pyruvate ⇌ Acetyl-CoA + Formate  (cytosol)
   Genes: amic:Ami3637_11955 or elm:ELI_2493

7. 'malic' enzyme (rxn37872_c), EC 1.1.1.38, 1.1.1.39
   NAD + L-Malate ⇌ NADH + CO2 + Pyruvate  (cytosol)
   Genes: cbf:CLI_0318

8. Lactate Racemase (rxn01057_c), EC 5.1.2.1
   L-Lactate ⇌ D-Lactate  (cytosol)
   Genes: dpg:DESPIGER_1041

9. Acylphosphatase (rxn34196_c), EC 3.6.1.7
   H2O + Acetylphosphate → Phosphate + Acetate + H+  (cytosol)
   Genes: erm:EYR00_11840

Genes: cfm:BJL90_06780, efc:EFAU004_01644, cbl:CLK_1011, sacs:SUSAZ_00630, ckl:CKL_3322, lao:AOX59_05330, cbol:CGC65_25680, lhf:JCM16775_0018, haxi:HAALTHF_35130n, cdf:CD630_33940, cale:FDN13_01055, cbut:ATN24_05330, cpy:Cphy_1923, acel:acsn021_36650, amic:Ami3637_11955, elm:ELI_2493, cbf:CLI_0318, dpg:DESPIGER_1041, erm:EYR00_11840